AGORA2 Acinetobacter baumannii ABNIH26: Nucleotide salvage pathway
Organism: Acinetobacter baumannii ABNIH26
3 reactions and 2 genes.

1. Guanine Phosphoribosyltransferase (GUAPRT), EC 2.4.2.22, 2.4.2.7, 2.4.2.8
   Guanine + 5-Phospho-alpha-D-ribose 1-diphosphate => GMP + Diphosphate  (cytosol)
   Genes: ABNIH26_RS36145

2. Hypoxanthine Phosphoribosyltransferase (Hypoxanthine) (HXPRT), EC 2.4.2.8
   Hypoxanthine + 5-Phospho-alpha-D-ribose 1-diphosphate => IMP + Diphosphate  (cytosol)
   Genes: ABNIH26_RS36145

3. uracil phosphoribosyltransferase (UPPRT), EC 2.4.2.9
   5-Phospho-alpha-D-ribose 1-diphosphate + uracil => Diphosphate + UMP  (cytosol)
   Genes: unknown gene and ABNIH26_RS30620